One subsystem of Path2Models BMID000000142798, a genome-scale metabolic model of Enterobacter cloacae subsp. cloacae ENHKU01: 12 reactions and 8 genes.
The model assigns no subsystems; reactions are grouped by the KEGG pathway of their KEGG reaction, so a group may be only a fragment of its pathway. Arrows are two-way because the pipeline did not curate directions.

- glycerone phosphate ⇌ D-glyceraldehyde 3-phosphate in the intracellular. D-glyceraldehyde-3-phosphate aldose-ketose-isomerase (EC 5.3.1.1), encoded by ECENHK_21700. KEGG R01015.
- H2O + 1D-myo-inositol 3-phosphate(2-) ⇌ myo-inositol + phosphate in the intracellular. 1D-myo-Inositol 3-phosphate phosphohydrolase (EC 3.1.3.25), encoded by ECENHK_16555. KEGG R01187.
- H(+) + NADH(2-) + 2,4,6/3,5-pentahydroxycyclohexanone ⇌ myo-inositol + NAD(+) in the intracellular. myo-Inositol:NAD+ 2-oxidoreductase (EC 1.1.1.18), encoded by ECENHK_16345. KEGG R01183.
- H2O + 1D-myo-inositol 4-phosphate(2-) ⇌ myo-inositol + phosphate in the intracellular. 1D-myo-Inositol 4-phosphate phosphohydrolase (EC 3.1.3.25), encoded by ECENHK_16555. KEGG R01186.
- H2O + 1D-myo-inositol 1-phosphate(2-) ⇌ myo-inositol + phosphate in the intracellular. 1D-myo-Inositol 1-phosphate phosphohydrolase (EC 3.1.3.25), encoded by ECENHK_16555. KEGG R01185.
- CoA + 3-oxopropanoate + NAD(+) ⇌ NADH(2-) + CO(2) + acetyl-CoA(4-) in the intracellular. 3-Oxopropanoate:NAD+ oxidoreductase (decarboxylating, CoA-acetylating) (EC 1.2.1.-, 1.2.1.18, 1.2.1.27), encoded by ECENHK_16355. KEGG R00705.
- CO(2) + acetyl-CoA(4-) + NADPH ⇌ CoA + 3-oxopropanoate + NADP(+) in the intracellular. 3-Oxopropanoate:NADP+ oxidoreductase (decarboxylating, CoA-acetylating) (EC 1.2.1.-, 1.2.1.18), encoded by ECENHK_16355. KEGG R00706.
- H(+) + NADH(2-) + 2D-2,3,5/4,6-pentahydroxycyclohexanone ⇌ 1D-chiro-inositol + NAD(+) in the intracellular. D-chiro-inositol:NAD+ oxidoreductase (EC 1.1.1.18, 1.1.1.n6), encoded by ECENHK_16345. KEGG R09951.
- H(+) + 3D-3,5/4-trihydroxycyclohexane-1,2-dione + H2O ⇌ 2,4,6/3,5-pentahydroxycyclohexanone in the intracellular. 2,4,6/3,5-Pentahydroxycyclohexanone hydro-lyase (EC 4.2.1.44), encoded by ECENHK_16315. KEGG R02782.
- H(+) + 3D-3,5/4-trihydroxycyclohexane-1,2-dione + H2O ⇌ H(+) + 5-deoxy-D-glucuronate in the intracellular. 3D-(3,5/4)-Trihydroxycyclohexane-1,2-dione acylhydrolase (decyclizing) (EC 3.7.1.-, 3.7.1.n2), encoded by ECENHK_16350. KEGG R08603.
- 5-dehydro-2-deoxy-D-gluconate ⇌ 5-deoxy-D-glucuronate in the intracellular. 5-Deoxy-glucuranate isomerase (EC 5.3.1.-, 5.3.1.n1), encoded by ECENHK_16310. KEGG R08503.
- H(+) + 6-phosphonato-5-dehydro-2-deoxy-D-gluconate(3-) + ADP ⇌ 5-dehydro-2-deoxy-D-gluconate + ATP in the intracellular. ATP:5-dehydro-2-deoxy-D-gluconate 6-phosphotransferase (EC 2.7.1.92), encoded by ECENHK_16320. KEGG R05661.

Subsystem: Inositol phosphate metabolism